AGORA2 Staphylococcus aureus M1451: Propanoate metabolism
Organism: Staphylococcus aureus M1451
5 reactions and 7 genes.

1. Acetoacetyl Coenzyme A:Acetate Coa-Transferase (AACOAT), EC 6.2.1.16
   Acetoacetate + ATP + CoA → Acetoacetyl-CoA + AMP + Diphosphate  (cytosol)
   Genes: unknown gene and (U97_RS06670 or U97_RS05050 or U97_RS04785)

2. 2-Oxobutanoate formate lyase (OBTFL), EC 2.3.1.54
   2-Oxobutanoate + CoA → Formate + Propanoyl-CoA  (cytosol)
   Genes: U97_RS05010

3. Phosphate acetyltransferase (PTA2), EC 2.3.1.8
   phosphate + Propanoyl-CoA → CoA + Propanoyl phosphate  (cytosol)
   Genes: U97_RS06735

4. Propionate kinase (PPAKr), EC 2.7.2.1
   ADP + Propanoyl phosphate ⇌ ATP + Propionate  (cytosol)
   Genes: U97_RS12175

5. Acetate Coenzyme A Ligase (ADP-Forming) (ACCOAL), EC 6.2.1.13
   ATP + CoA + Propionate → ADP + phosphate + Propanoyl-CoA  (cytosol)
   Genes: U97_RS12285 and unknown gene

Genes: U97_RS06670, U97_RS05050, U97_RS04785, U97_RS12285, U97_RS05010, U97_RS12175, U97_RS06735